AGORA2 Aliivibrio fischeri ES114: Citric acid cycle
Organism: Aliivibrio fischeri ES114
18 reactions and 20 genes.

- Citrate ⇌ cis-Aconitate + Water in the cytosol. aconitase (half-reaction A, Citrate hydro-lyase) (EC 4.2.1.3), encoded by Aliivibrio_fischeri_ES114__.RAST.CDS.2215 or (Aliivibrio_fischeri_ES114__.RAST.CDS.2215 and unknown gene).
- cis-Aconitate + Water ⇌ Isocitrate in the cytosol. aconitase (half-reaction B, Isocitrate hydro-lyase) (EC 4.2.1.3), encoded by Aliivibrio_fischeri_ES114__.RAST.CDS.2215 or (unknown gene and Aliivibrio_fischeri_ES114__.RAST.CDS.2215).
- Isocitrate → glyoxylate + Succinate in the cytosol. Isocitrate lyase (EC 4.1.3.1), encoded by Aliivibrio_fischeri_ES114__.RAST.CDS.2016.
- Flavin adenine dinucleotide oxidized + Succinate ⇌ Flavin adenine dinucleotide reduced + Fumarate in the cytosol. succinate dehydrogenase (EC 1.3.5.2), encoded by Aliivibrio_fischeri_ES114__.RAST.CDS.820 or Aliivibrio_fischeri_ES114__.RAST.CDS.821 or (unknown gene and (Aliivibrio_fischeri_ES114__.RAST.CDS.2389 or Aliivibrio_fischeri_ES114__.RAST.CDS.822) and (Aliivibrio_fischeri_ES114__.RAST.CDS.823 or Aliivibrio_fischeri_ES114__.RAST.CDS.2390)) or Aliivibrio_fischeri_ES114__.RAST.CDS.2392 or Aliivibrio_fischeri_ES114__.RAST.CDS.2391.
- Fumarate + Menaquinol 8 → Menaquinone 8 + Succinate in the cytosol. fumarate reductase (EC 1.3.99.1), encoded by (Aliivibrio_fischeri_ES114__.RAST.CDS.2389 or Aliivibrio_fischeri_ES114__.RAST.CDS.822) or (Aliivibrio_fischeri_ES114__.RAST.CDS.820 and Aliivibrio_fischeri_ES114__.RAST.CDS.2392 and unknown genes and Aliivibrio_fischeri_ES114__.RAST.CDS.821 and Aliivibrio_fischeri_ES114__.RAST.CDS.2391) or ((Aliivibrio_fischeri_ES114__.RAST.CDS.2389 or Aliivibrio_fischeri_ES114__.RAST.CDS.822) and (Aliivibrio_fischeri_ES114__.RAST.CDS.2390 or Aliivibrio_fischeri_ES114__.RAST.CDS.823)).
- Ubiquinone-8 + Succinate → Fumarate + Ubiquinol-8 in the cytosol. succinate dehydrogenase (irreversible) (EC 1.3.5.2), encoded by (Aliivibrio_fischeri_ES114__.RAST.CDS.822 or Aliivibrio_fischeri_ES114__.RAST.CDS.2389) or (Aliivibrio_fischeri_ES114__.RAST.CDS.2392 and Aliivibrio_fischeri_ES114__.RAST.CDS.820 and Aliivibrio_fischeri_ES114__.RAST.CDS.821 and Aliivibrio_fischeri_ES114__.RAST.CDS.2391 and unknown genes or ((Aliivibrio_fischeri_ES114__.RAST.CDS.2389 or Aliivibrio_fischeri_ES114__.RAST.CDS.822) and (Aliivibrio_fischeri_ES114__.RAST.CDS.823 or Aliivibrio_fischeri_ES114__.RAST.CDS.2390)).
- 2-Demethylmenaquinol 8 + Fumarate → 2-Demethylmenaquinone 8 + Succinate in the cytosol. fumarate reductase (EC 1.3.99.1), encoded by (Aliivibrio_fischeri_ES114__.RAST.CDS.822 or Aliivibrio_fischeri_ES114__.RAST.CDS.2389) or (Aliivibrio_fischeri_ES114__.RAST.CDS.2392 and Aliivibrio_fischeri_ES114__.RAST.CDS.820 and Aliivibrio_fischeri_ES114__.RAST.CDS.2391 and Aliivibrio_fischeri_ES114__.RAST.CDS.821 and unknown genes or ((Aliivibrio_fischeri_ES114__.RAST.CDS.2390 or Aliivibrio_fischeri_ES114__.RAST.CDS.823) and (Aliivibrio_fischeri_ES114__.RAST.CDS.2389 or Aliivibrio_fischeri_ES114__.RAST.CDS.822)).
- ATP + Coenzyme A + Succinate ⇌ ADP + hydrogenphosphate + Succinyl-CoA in the cytosol. succinyl-CoA synthetase (ADP-forming) (EC 6.2.1.5), encoded by Aliivibrio_fischeri_ES114__.RAST.CDS.826 and Aliivibrio_fischeri_ES114__.RAST.CDS.827.
- dihydrolipoamide + Succinyl-CoA → S-Succinyldihydrolipoamide + Coenzyme A in the cytosol. succinyl-CoA:enzyme N6-(dihydrolipoyl)lysine S-succinyltransferase, irreversible, encoded by Aliivibrio_fischeri_ES114__.RAST.CDS.825.
- 3-Carboxy-1-hydroxypropyl-ThPP + lipoamide ⇌ S-Succinyldihydrolipoamide + Thiamine diphosphate in the cytosol. 3-Carboxy-1-hydroxypropyl-ThPP:lipoamide (EC 1.2.4.2), encoded by Aliivibrio_fischeri_ES114__.RAST.CDS.824.
- 2-Oxoglutarate + proton + Thiamine diphosphate → 3-Carboxy-1-hydroxypropyl-ThPP + Carbon dioxide in the cytosol. 2-oxoglutarate dehydrogenase (EC 1.2.4.2), encoded by Aliivibrio_fischeri_ES114__.RAST.CDS.824.
- Fumarate + Ubiquinol-8 → Ubiquinone-8 + Succinate in the cytosol. fumarate reductase (EC 1.3.99.1), no gene assigned.
- Fumarate + Water ⇌ L-malate in the cytosol. Fumarase (EC 4.2.1.2), encoded by Aliivibrio_fischeri_ES114__.RAST.CDS.1198.
- L-malate + Nicotinamide adenine dinucleotide ⇌ proton + Nicotinamide adenine dinucleotide - reduced + Oxaloacetate in the cytosol. Malate Dehydrogenase (EC 1.1.1.299, 1.1.1.37), encoded by Aliivibrio_fischeri_ES114__.RAST.CDS.1271 or Aliivibrio_fischeri_ES114__.RAST.CDS.272.
- Citrate + Coenzyme A + proton ⇌ Acetyl-CoA + Water + Oxaloacetate in the cytosol. Oxaloacetate synthase, reversible (EC 2.3.3.1, 2.3.3.3, 4.1.3.7), encoded by Aliivibrio_fischeri_ES114__.RAST.CDS.819.
- ATP + Oxaloacetate → ADP + Carbon dioxide + Phosphoenolpyruvate in the cytosol. phosphoenolpyruvate carboxykinase (EC 4.1.1.49), encoded by Aliivibrio_fischeri_ES114__.RAST.CDS.2521.
- L-malate + Nicotinamide adenine dinucleotide → Carbon dioxide + Nicotinamide adenine dinucleotide - reduced + Pyruvate in the cytosol. malic enzyme (NAD) (EC 1.1.1.38), encoded by Aliivibrio_fischeri_ES114__.RAST.CDS.1590.
- Flavin adenine dinucleotide reduced + Ubiquinone-8 ⇌ Flavin adenine dinucleotide oxidized + Ubiquinol-8 in the cytosol. succinate dehyrdogenase (EC 1.3.99.1), encoded by ((Aliivibrio_fischeri_ES114__.RAST.CDS.2390 or Aliivibrio_fischeri_ES114__.RAST.CDS.823) and (Aliivibrio_fischeri_ES114__.RAST.CDS.822 or Aliivibrio_fischeri_ES114__.RAST.CDS.2389)) or Aliivibrio_fischeri_ES114__.RAST.CDS.820 or Aliivibrio_fischeri_ES114__.RAST.CDS.821.

Genes: Aliivibrio_fischeri_ES114__.RAST.CDS.824, Aliivibrio_fischeri_ES114__.RAST.CDS.2215, Aliivibrio_fischeri_ES114__.RAST.CDS.2389, Aliivibrio_fischeri_ES114__.RAST.CDS.822, Aliivibrio_fischeri_ES114__.RAST.CDS.820, Aliivibrio_fischeri_ES114__.RAST.CDS.2392, Aliivibrio_fischeri_ES114__.RAST.CDS.821, Aliivibrio_fischeri_ES114__.RAST.CDS.2391, Aliivibrio_fischeri_ES114__.RAST.CDS.2390, Aliivibrio_fischeri_ES114__.RAST.CDS.823, Aliivibrio_fischeri_ES114__.RAST.CDS.1198, Aliivibrio_fischeri_ES114__.RAST.CDS.2016, Aliivibrio_fischeri_ES114__.RAST.CDS.1271, Aliivibrio_fischeri_ES114__.RAST.CDS.272, Aliivibrio_fischeri_ES114__.RAST.CDS.1590, Aliivibrio_fischeri_ES114__.RAST.CDS.819, Aliivibrio_fischeri_ES114__.RAST.CDS.2521, Aliivibrio_fischeri_ES114__.RAST.CDS.826, Aliivibrio_fischeri_ES114__.RAST.CDS.827, Aliivibrio_fischeri_ES114__.RAST.CDS.825